One subsystem of AGORA2 Acinetobacter baumannii AYE, a genome-scale metabolic model of Acinetobacter baumannii AYE, version 2.01: 10 reactions and 16 genes.

reaction | equation | compartment | EC | gene rule | PMID
4-hydroxy-tetrahydrodipicolinate synthase | L-Aspartate 4-semialdehyde + Pyruvate <=> 4-hydroxy-tetrahydrodipicolinate + H2O + H+ | cytosol | - | 509173.8.160.peg or 509173.8.2774.peg or 509173.8.3501.peg | -
4-hydroxy-tetrahydrodipicolinate reductase | 4-hydroxy-tetrahydrodipicolinate + H+ + NADH <=> H2O + NAD+ + 2,3,4,5-Tetrahydrodipicolinate | cytosol | - | 509173.8.138.peg | -
tetrahydrodipicolinate succinylase | H2O + Succinyl-CoA + 2,3,4,5-Tetrahydrodipicolinate => CoA + N-Succinyl-2-L-amino-6-oxoheptanedioate | cytosol | 2.3.1.117 | 509173.8.972.peg | -
succinyldiaminopimelate transaminase | 2-Oxoglutarate + N-Succinyl-LL-2,6-diaminoheptanedioate <=> L-glutamate + N-Succinyl-2-L-amino-6-oxoheptanedioate | cytosol | 2.6.1.17 | 509173.8.2126_9.peg | -
Acetyl-L,L-diaminopimelate aminotransferase | 2-Oxoglutarate + N6-Acetyl-LL-2,6-diaminoheptanedioate <=> N Acetyl L 2 amino 6 oxopimelate + L-glutamate | cytosol | 2.6.1.- | 509173.8.1740.peg or 509173.8.2972.peg or 509173.8.956.peg | -
N-acetyl-L,L-diaminopimelate deacetylase irreversible | H2O + N6-Acetyl-LL-2,6-diaminoheptanedioate => LL-2,6-Diaminoheptanedioate + Acetate | cytosol | - | 509173.8.913_17.peg | -
diaminopimelate epimerase | LL-2,6-Diaminoheptanedioate <=> meso-2,6-Diaminoheptanedioate | cytosol | 5.1.1.7 | ABAYE_RS04830 | -
diaminopimelate decarboxylase | meso-2,6-Diaminoheptanedioate + H+ => CO2 + L-lysine | cytosol | 4.1.1.20 | 509173.8.2830_22.peg or 509173.8.2924_22.peg or 509173.8.716_21.peg | -
Lysine 2,3-aminomutase (EC 5.4.3.2) | L-lysine <=> (3S)-3,6-Diaminohexanoate | cytosol | 5.4.3.2 | ABAYE_RS05740 | -
succinyl-diaminopimelate desuccinylase | H2O + N-Succinyl-LL-2,6-diaminoheptanedioate => LL-2,6-Diaminoheptanedioate + Succinate | cytosol | 3.5.1.18 | 509173.8.747.peg | -

Genes: 509173.8.138.peg, 509173.8.160.peg, 509173.8.2774.peg, 509173.8.3501.peg, 509173.8.1740.peg, 509173.8.2972.peg, 509173.8.956.peg, 509173.8.913_17.peg, 509173.8.2830_22.peg, 509173.8.2924_22.peg, 509173.8.716_21.peg, ABAYE_RS04830, ABAYE_RS05740, 509173.8.747.peg, 509173.8.2126_9.peg, 509173.8.972.peg

Subsystem: Lysine metabolism